One carbon pool by folate in Hirschia baltica (strain ATCC 49814 / DSM 5838 / IFAM 1418)
Subsystem of Path2Models BMID000000140420, a genome-scale metabolic model of Hirschia baltica (strain ATCC 49814 / DSM 5838 / IFAM 1418). It holds 26 reactions and 22 genes.
The model assigns no subsystems; reactions are grouped by the KEGG pathway of their KEGG reaction, so a group may be only a fragment of its pathway. Arrows are two-way because the pipeline did not curate directions.

1. 5,10-Methylenetetrahydrofolate:dUMP C-methyltransferase (MNXR5095_i), EC 2.1.1.45
   (6R)-5,10-methylenetetrahydrofolate + dUMP <-> dTMP + dihydrofolate(2-)  (intracellular)
   Genes: Hbal_0454 or MetaCyc_GHMV_458_MONOMER

2. 5,6,7,8-tetrahydrofolate:NAD+ oxidoreductase (MNXR14705_i), EC 1.5.1.3
   H(+) + NADH(2-) + dihydrofolate(2-) <-> (6S)-5,6,7,8-tetrahydrofolate + NAD(+)  (intracellular)
   Genes: Hbal_0457

3. dihydrofolate:NAD+ oxidoreductase (MNXR14999_i), EC 1.5.1.3
   H(+) + NADH(2-) + folate <-> dihydrofolate(2-) + NAD(+)  (intracellular)
   Genes: Hbal_0457

4. 5,6,7,8-tetrahydrofolate:NADP+ oxidoreductase (MNXR1561_i), EC 1.5.1.3
   H(+) + dihydrofolate(2-) + NADPH <-> NADP(+) + (6S)-5,6,7,8-tetrahydrofolate  (intracellular)
   Genes: Hbal_0457 or MetaCyc_GHMV_461_MONOMER

5. dihydrofolate:NADP+ oxidoreductase (MNXR2269_i), EC 1.5.1.3
   H(+) + NADPH + folate <-> dihydrofolate(2-) + NADP(+)  (intracellular)
   Genes: Hbal_0457

6. 5-methyltetrahydrofolate:NADP+ oxidoreductase (MNXR3645_i), EC 1.5.1.20, 1.7.99.5
   H(+) + (6R)-5,10-methylenetetrahydrofolate + NADPH <-> 5-methyltetrahydrofolate(2-) + NADP(+)  (intracellular)
   Genes: Hbal_0372

7. 5-Methyltetrahydrofolate:L-homocysteine S-methyltransferase (MNXR3495_i), EC 2.1.1.13, 2.1.1.14
   L-methionine zwitterion + (6S)-5,6,7,8-tetrahydrofolate <-> homocysteine zwitterion + 5-methyltetrahydrofolate(2-)  (intracellular)
   Genes: Hbal_0373 or Hbal_0375 or MetaCyc_GHMV_378_MONOMER

8. 5-methyltetrahydrofolate:NAD+ oxidoreductase (MNXR3644_i), EC 1.5.1.20
   H(+) + NADH(2-) + (6R)-5,10-methylenetetrahydrofolate <-> 5-methyltetrahydrofolate(2-) + NAD(+)  (intracellular)
   Genes: Hbal_0372 or MetaCyc_GHMV_375_MONOMER

9. 5-methyltetrahydrofolate:ferredoxin oxidoreductase (MNXR8683_i), EC 1.5.7.1
   2 H(+) + 2 reduced ferredoxin + (6R)-5,10-methylenetetrahydrofolate <-> 2 oxidized ferredoxin + 5-methyltetrahydrofolate(2-)  (intracellular)
   Genes: Hbal_0372

10. Trimethylsulfonium:tetrahydrofolate N-methyltransferase (MNXR15078_i), EC 2.1.1.19
   H(+) + 5-methyltetrahydrofolate(2-) + dimethyl sulfide <-> trimethylsulfonium + (6S)-5,6,7,8-tetrahydrofolate  (intracellular)

11. 10-Formyltetrahydrofolate:5'-phosphoribosylglycinamide formyltransferase (MNXR2551_i), EC 2.1.2.2
   H(+) + N(2)-formyl-N(1)-(5-phospho-D-ribosyl)glycinamide(2-) + (6S)-5,6,7,8-tetrahydrofolate <-> 10-formyltetrahydrofolate(2-) + N(1)-(5-phospho-D-ribosyl)glycinamide(1-)  (intracellular)
   Genes: Hbal_1917 or Hbal_3013 or MetaCyc_GHMV_1947_MONOMER

12. 10-Formyltetrahydrofolate:5'-phosphoribosyl-5-amino-4-imidazolecarboxamide formyltransferase (MNXR588_i), EC 2.1.2.3
   10-formyltetrahydrofolate(2-) + 5-amino-1-(5-phospho-D-ribosyl)imidazole-4-carboxamide(2-) <-> 5-formamido-1-(5-phospho-D-ribosyl)imidazole-4-carboxamide(2-) + (6S)-5,6,7,8-tetrahydrofolate  (intracellular)
   Genes: Hbal_3013 or Hbal_1917 or MetaCyc_GHMV_3060_MONOMER

13. 5,10-Methylenetetrahydrofolate:glycine hydroxymethyltransferase (MNXR2619_i), EC 2.1.2.1
   (6R)-5,10-methylenetetrahydrofolate + H2O + glycine <-> L-serine + (6S)-5,6,7,8-tetrahydrofolate  (intracellular)
   Genes: Hbal_1373 or Hbal_1049 or MetaCyc_GHMV_1390_MONOMER

14. S-aminomethyldihydrolipoylprotein:(6S)-tetrahydrofolate aminomethyltransferase (ammonia-forming) (MNXR55550_i), EC 2.1.2.10
   NH4(+) + dihydrolipoylprotein + (6R)-5,10-methylenetetrahydrofolate <-> (6S)-5,6,7,8-tetrahydrofolate + S(8)-aminomethyldihydrolipoylprotein  (intracellular)
   Genes: Hbal_1049 or Hbal_1373

15. 10-Formyltetrahydrofolate amidohydrolase (MNXR2317_i), EC 3.5.1.10
   H2O + 10-formyltetrahydrofolate(2-) <-> H(+) + formate + (6S)-5,6,7,8-tetrahydrofolate  (intracellular)
   Genes: Hbal_0897 or MetaCyc_GHMV_910_MONOMER

16. Formate:tetrahydrofolate ligase (ADP-forming) (MNXR2319_i), EC 3.5.4.9, 6.3.4.3
   ATP + formate + (6S)-5,6,7,8-tetrahydrofolate <-> 10-formyltetrahydrofolate(2-) + ADP + phosphate  (intracellular)
   Genes: Hbal_1917 or Hbal_3013 or MetaCyc_GHMV_2959_MONOMER

17. 5,10-Methenyltetrahydrofolate 5-hydrolase (decyclizing) (MNXR3641_i), EC 3.5.4.9, 6.3.4.3
   H2O + (6R)-5,10-methenyltetrahydrofolate <-> H(+) + 10-formyltetrahydrofolate(2-)  (intracellular)
   Genes: Hbal_2913 or MetaCyc_GHMV_2959_MONOMER

18. 10-Formyltetrahydrofolate:L-methionyl-tRNA N-formyltransferase (MNXR55425_i), EC 2.1.2.9
   (6S)-5,6,7,8-tetrahydrofolate + N-formylmethionyl-tRNA(fMet) <-> 10-formyltetrahydrofolate(2-) + Met-tRNA(Met)  (intracellular)
   Genes: Hbal_0868

19. R04326 (MNXR15637_i), EC 2.1.2.2
   H2O + N(1)-(5-phospho-D-ribosyl)glycinamide(1-) + (6R)-5,10-methenyltetrahydrofolate <-> 2 H(+) + N(2)-formyl-N(1)-(5-phospho-D-ribosyl)glycinamide(2-) + (6S)-5,6,7,8-tetrahydrofolate  (intracellular)
   Genes: Hbal_1917

20. 5,6,7,8-tetrahydrofolate:NAD+ oxidoreductase (MNXR14706_i), EC 1.5.1.3
   2 H(+) + 2 NADH(2-) + folate <-> (6S)-5,6,7,8-tetrahydrofolate + 2 NAD(+)  (intracellular)
   Genes: Hbal_0457

21. 5,10-methylenetetrahydrofolate:NAD+ oxidoreductase (MNXR3643_i), EC 1.5.1.15, 1.5.1.5
   (6R)-5,10-methylenetetrahydrofolate + NAD(+) <-> NADH(2-) + (6R)-5,10-methenyltetrahydrofolate  (intracellular)
   Genes: Hbal_2913 or MetaCyc_GHMV_2959_MONOMER

22. 5,10-methylenetetrahydrofolate:NADP+ oxidoreductase (MNXR3642_i), EC 1.5.1.5
   (6R)-5,10-methylenetetrahydrofolate + NADP(+) <-> (6R)-5,10-methenyltetrahydrofolate + NADPH  (intracellular)
   Genes: Hbal_2913 or MetaCyc_GHMV_2959_MONOMER

23. 5-Formyltetrahydrofolate cyclo-ligase (ADP-forming) (MNXR55443_i), EC 6.3.3.2
   H(+) + ATP + 5-Formyltetrahydrofolate <-> H(+) + (6R)-5,10-methenyltetrahydrofolate + ADP + phosphate  (intracellular)
   Genes: Hbal_2917

24. S-Aminomethyldihydrolipoylprotein:(6S)-tetrahydrofolate aminomethyltransferase (ammonia-forming) (MNXR55428_i), EC 2.1.2.10
   H2O + (6R)-5,10-methenyltetrahydrofolate <-> H(+) + 5-Formyltetrahydrofolate  (intracellular)
   Genes: Hbal_1049

25. 5,6,7,8-tetrahydrofolate:NADP+ oxidoreductase (MNXR14707_i), EC 1.5.1.3
   2 H(+) + 2 NADPH + folate <-> 2 NADP(+) + (6S)-5,6,7,8-tetrahydrofolate  (intracellular)
   Genes: Hbal_0457

26. 5,10-Methylenetetrahydrofolate:D-alanine 2-hydroxymethyltransferase (MNXR14750_i), EC 2.1.2.7
   D-alanine zwitterion + (6R)-5,10-methylenetetrahydrofolate + H2O <-> 2-methylserine zwitterion + (6S)-5,6,7,8-tetrahydrofolate  (intracellular)
   Genes: Hbal_1049 or Hbal_1373

Genes: Hbal_1917, Hbal_3013, MetaCyc_GHMV_1947_MONOMER, MetaCyc_GHMV_3060_MONOMER, Hbal_0454, MetaCyc_GHMV_458_MONOMER, Hbal_1373, Hbal_1049, MetaCyc_GHMV_1390_MONOMER, Hbal_0373, Hbal_0375, MetaCyc_GHMV_378_MONOMER, Hbal_0897, MetaCyc_GHMV_910_MONOMER, Hbal_0457, MetaCyc_GHMV_461_MONOMER, Hbal_0372, MetaCyc_GHMV_375_MONOMER, Hbal_2913, MetaCyc_GHMV_2959_MONOMER, Hbal_2917, Hbal_0868